E_coli_CFT073 (behzadk/ParaGEM): 4 hydroxyphenylacetate catabolism
Organism: an organism or community that the file does not name
8 reactions and 9 genes.
The model file names no subsystems; reactions are grouped by the subsystem or pathway that their identifiers have in BiGG, VMH, KEGG or MetaCyc, so a group may be only a fragment of its pathway.

1. 4 hydroxyphenylacetate 3 monooxygenase FADH2, EC 1.14.14.9
   Flavin adenine dinucleotide reduced + O2 + 4-Hydroxyphenylacetate → Flavin adenine dinucleotide oxidized + H2O + 3-4-Dihydroxyphenylacetate  (cytosol)
   Genes: AAN81086_1

2. 3 4 dihydroxyphenylacetate 2 3 dioxygenase, EC 1.13.11.15
   O2 + 3-4-Dihydroxyphenylacetate → H+ + 2-Hydroxy-5-carboxymethylmuconate-Semialdehyde  (cytosol)
   Genes: AAN81079_1

3. 4 carboxy 2 hydroxymuconate 6 semialdehyde dehydrogenase, EC 1.2.1.60
   H2O + Nicotinamide adenine dinucleotide + 2-Hydroxy-5-carboxymethylmuconate-Semialdehyde → 2 H+ + Nicotinamide adenine dinucleotide - reduced + 5-Carboxymethyl-2-hydroxymuconate  (cytosol)
   Genes: AAN81077_1

4. 5 carboxymethyl 2 hydroxymuconate delta isomerase, EC 5.3.3.10
   5-Carboxymethyl-2-hydroxymuconate → 5-Carboxy-2-oxohept-3-enedioate  (cytosol)
   Genes: AAN81081_1

5. 5 carboxy 2 oxohept 3 enedioate decarboxylation
   H+ + 5-Carboxy-2-oxohept-3-enedioate → CO2 + 2-Hydroxyhepta-2-4-dienedioate  (cytosol)
   Genes: AAN80093_1 or AAN81076_1

6. 2hh24dd hydratase
   H2O + 2-Hydroxyhepta-2-4-dienedioate → 4-Hydroxy-2-ketopimelate  (cytosol)
   Genes: AAN81082_1

7. 4h2kpi Lyase, EC 4.1.2.52
   4-Hydroxy-2-ketopimelate → Pyruvate + Succinic semialdehyde  (cytosol)
   Genes: AAN81083_1

8. 4 hydroxyphenylacetate 3 monooxygenase nadh, EC 1.14.14.9
   H+ + Nicotinamide adenine dinucleotide - reduced + O2 + 4-Hydroxyphenylacetate → H2O + Nicotinamide adenine dinucleotide + 3-4-Dihydroxyphenylacetate  (cytosol)
   Genes: AAN81086_1 or AAN81087_1

Genes: AAN81082_1, AAN81083_1, AAN81086_1, AAN81077_1, AAN81081_1, AAN81079_1, AAN81087_1, AAN80093_1, AAN81076_1